2-Oxocarboxylic acid metabolism - Clostridium sp. MD294
KEGG pathway clod01210
Organism: Clostridium sp. MD294 (Prokaryotes > Bacteria > Clostridia > Clostridium)
Genes are placed on KEGG's reference pathway by orthology. The organism may not use every step.
Only part of this genome's gene assignments is listed here.
Class: Pathway map

[Ornithine biosynthesis, glutamate => ornithine (module M00028, complete in this genome)]
1. L-Glutamate => N-Acetyl-L-glutamate. Acetyl-CoA + L-Glutamate <=> CoA + N-Acetyl-L-glutamate (R00259, EC 2.3.1.1). Catalysed by glutamate N-acetyltransferase / amino-acid N-acetyltransferase: argJ_1 (C820_000610), argJ_2 (C820_000612).
2. N-Acetyl-L-glutamate => N-Acetyl-L-glutamate 5-phosphate. ATP + N-Acetyl-L-glutamate <=> ADP + N-Acetyl-L-glutamate 5-phosphate (R02649, EC 2.7.2.8). Catalysed by acetylglutamate kinase: argB (C820_000608).
3. N-Acetyl-L-glutamate 5-phosphate => N-Acetyl-L-glutamate 5-semialdehyde. N-Acetyl-L-glutamate 5-semialdehyde + Orthophosphate + NADP+ <=> N-Acetyl-L-glutamate 5-phosphate + NADPH + H+ (R03443, EC 1.2.1.38). Catalysed by N-acetyl-gamma-glutamyl-phosphate reductase: argC (C820_000613).
4. N-Acetyl-L-glutamate 5-semialdehyde => N-Acetylornithine. N-Acetylornithine + 2-Oxoglutarate <=> N-Acetyl-L-glutamate 5-semialdehyde + L-Glutamate (R02283, EC 2.6.1.11). Catalysed by acetylornithine/N-succinyldiaminopimelate aminotransferase: argD (C820_000607).
5. N-Acetylornithine => L-Ornithine. N-Acetylornithine + L-Glutamate <=> L-Ornithine + N-Acetyl-L-glutamate (R02282, EC 2.3.1.35). Catalysed by glutamate N-acetyltransferase / amino-acid N-acetyltransferase: argJ_1, argJ_2.

[Leucine biosynthesis, 2-oxoisovalerate => 2-oxoisocaproate (module M00432, complete in this genome)]
1. 3-Methyl-2-oxobutanoic acid + Acetyl-CoA => alpha-Isopropylmalate. alpha-Isopropylmalate + CoA <=> Acetyl-CoA + 3-Methyl-2-oxobutanoic acid + H2O (R01213, EC 2.3.3.13). Catalysed by 2-isopropylmalate synthase: leuA (C820_000657).
2. alpha-Isopropylmalate => (2R,3S)-3-Isopropylmalate. alpha-Isopropylmalate <=> 2-Isopropylmaleate + H2O (R03968, EC 4.2.1.33). Catalysed by 3-isopropylmalate/(R)-2-methylmalate dehydratase large subunit: dmdA (C820_000659); 3-isopropylmalate/(R)-2-methylmalate dehydratase small subunit: dmdB (C820_000660). Then: (2R,3S)-3-Isopropylmalate <=> 2-Isopropylmaleate + H2O (R04001, EC 4.2.1.33). Catalysed by 3-isopropylmalate/(R)-2-methylmalate dehydratase large subunit: dmdA; 3-isopropylmalate/(R)-2-methylmalate dehydratase small subunit: dmdB.
3. (2R,3S)-3-Isopropylmalate => 4-Methyl-2-oxopentanoate. (2R,3S)-3-Isopropylmalate + NAD+ <=> (2S)-2-Isopropyl-3-oxosuccinate + NADH + H+ (R04426, EC 1.1.1.85). Catalysed by 3-isopropylmalate dehydrogenase: leuB (C820_000661). Then: 4-Methyl-2-oxopentanoate + CO2 <=> (2S)-2-Isopropyl-3-oxosuccinate (R01652). Non-enzymatic.

[Valine/isoleucine biosynthesis, pyruvate => valine / 2-oxobutanoate => isoleucine (module M00019, partly present)]
1. Pyruvate => (S)-2-Acetolactate. (S)-2-Acetolactate + CO2 <=> 2 Pyruvate (R00226, EC 2.2.1.6). Catalysed by acetolactate synthase I/II/III large subunit: ilvB (C820_000752), ilvB1 (C820_000764); acetolactate synthase I/III small subunit: ilvH_1 (C820_000753), ilvH_2 (C820_000765).
2. (S)-2-Acetolactate <=> 3-Hydroxy-3-methyl-2-oxobutanoic acid (R05071, EC 1.1.1.86). Catalysed by ketol-acid reductoisomerase: ilvC (C820_000766).
3. 3-Hydroxy-3-methyl-2-oxobutanoic acid => (R)-2,3-Dihydroxy-3-methylbutanoate. (R)-2,3-Dihydroxy-3-methylbutanoate + NADP+ <=> 3-Hydroxy-3-methyl-2-oxobutanoic acid + NADPH + H+ (R04440, EC 1.1.1.86). Catalysed by ketol-acid reductoisomerase: ilvC.
  Alternative to steps 2-3: (S)-2-Acetolactate => (R)-2,3-Dihydroxy-3-methylbutanoate. (R)-2,3-Dihydroxy-3-methylbutanoate + NADP+ <=> (S)-2-Acetolactate + NADPH + H+ (R04439, EC 1.1.1.86). Catalysed by ketol-acid reductoisomerase: ilvC.
4. (R)-2,3-Dihydroxy-3-methylbutanoate => 3-Methyl-2-oxobutanoic acid. (R)-2,3-Dihydroxy-3-methylbutanoate <=> 3-Methyl-2-oxobutanoic acid + H2O (R04441, EC 4.2.1.9). Catalysed by dihydroxy-acid dehydratase: ilvD (C820_000768).
5. 3-Methyl-2-oxobutanoic acid <=> L-Valine. Reaction R01214.
6. New starting compound: 2-Oxobutanoate => (S)-2-Aceto-2-hydroxybutanoate. Pyruvate + 2-Oxobutanoate <=> (S)-2-Aceto-2-hydroxybutanoate + CO2 (R08648, EC 2.2.1.6). Catalysed by acetolactate synthase I/II/III large subunit: ilvB, ilvB1; acetolactate synthase I/III small subunit: ilvH_1, ilvH_2.
7. (S)-2-Aceto-2-hydroxybutanoate <=> (R)-3-Hydroxy-3-methyl-2-oxopentanoate (R05069, EC 1.1.1.86). Catalysed by ketol-acid reductoisomerase: ilvC.
8. (R)-3-Hydroxy-3-methyl-2-oxopentanoate => (R)-2,3-Dihydroxy-3-methylpentanoate. (R)-2,3-Dihydroxy-3-methylpentanoate + NADP+ <=> (R)-3-Hydroxy-3-methyl-2-oxopentanoate + NADPH + H+ (R05068, EC 1.1.1.86). Catalysed by ketol-acid reductoisomerase: ilvC.
9. (R)-2,3-Dihydroxy-3-methylpentanoate => (S)-3-Methyl-2-oxopentanoic acid. (R)-2,3-Dihydroxy-3-methylpentanoate <=> (S)-3-Methyl-2-oxopentanoic acid + H2O (R05070, EC 4.2.1.9). Catalysed by dihydroxy-acid dehydratase: ilvD.
10. (S)-3-Methyl-2-oxopentanoic acid <=> L-Isoleucine. Reaction R02199.

[Isoleucine biosynthesis, pyruvate => 2-oxobutanoate (module M00535, partly present)]
1. Pyruvate => (R)-2-Methylmalate. Reaction R07399.
2. (R)-2-Methylmalate => 2-Methylmaleate. (R)-2-Methylmalate <=> 2-Methylmaleate + H2O (R03896, EC 4.2.1.35). Catalysed by 3-isopropylmalate/(R)-2-methylmalate dehydratase large subunit: dmdA; 3-isopropylmalate/(R)-2-methylmalate dehydratase small subunit: dmdB.
3. 2-Methylmaleate => D-erythro-3-Methylmalate. 2-Methylmaleate + H2O <=> D-erythro-3-Methylmalate (R03898, EC 4.2.1.35). Catalysed by 3-isopropylmalate/(R)-2-methylmalate dehydratase large subunit: dmdA; 3-isopropylmalate/(R)-2-methylmalate dehydratase small subunit: dmdB.
4. D-erythro-3-Methylmalate => 2-Oxobutanoate. 2-Oxobutanoate + CO2 + NADH + H+ <=> D-erythro-3-Methylmalate + NAD+ (R00994, EC 1.1.1.85). Catalysed by 3-isopropylmalate dehydrogenase: leuB.

[Citrate cycle, first carbon oxidation, oxaloacetate => 2-oxoglutarate (module M00010, partly present)]
1. Oxaloacetate + Acetyl-CoA => Citrate. Citrate + CoA <=> Acetyl-CoA + H2O + Oxaloacetate (R00351, EC 2.3.3.3). Catalysed by citrate (Re)-synthase: C820_001105.
2. Citrate => Isocitrate. Reaction R01325 then R01900 or R01324.
3. Isocitrate => 2-Oxoglutarate. Isocitrate + NAD+ <=> 2-Oxoglutarate + CO2 + NADH + H+ (R00709, EC 1.1.1.41). Catalysed by isocitrate dehydrogenase (NAD+): hicd (C820_001106).

[Further reactions]
  L-Aspartate => 4-Phospho-L-aspartate. ATP + L-Aspartate <=> ADP + 4-Phospho-L-aspartate (R00480, EC 2.7.2.4). Catalysed by aspartate kinase: lysC (C820_001359).
  4-Phospho-L-aspartate => L-Aspartate 4-semialdehyde. L-Aspartate 4-semialdehyde + Orthophosphate + NADP+ <=> 4-Phospho-L-aspartate + NADPH + H+ (R02291, EC 1.2.1.11). Catalysed by aspartate-semialdehyde dehydrogenase: asd2 (C820_001419).
  Links 2-Oxoglutarate + L-Phenylalanine and L-Glutamate + Phenylpyruvate. L-Phenylalanine + 2-Oxoglutarate <=> Phenylpyruvate + L-Glutamate (R00694, EC 2.6.1.1). Catalysed by aspartate aminotransferase: C820_000077; aspartate aminotransferase: aspC (C820_002419).
  Links 2-Oxoglutarate + L-Tyrosine and L-Glutamate + 3-(4-Hydroxyphenyl)pyruvate. L-Tyrosine + 2-Oxoglutarate <=> 3-(4-Hydroxyphenyl)pyruvate + L-Glutamate (R00734, EC 2.6.1.1). Catalysed by aspartate aminotransferase: C820_000077; aspartate aminotransferase: aspC.
  2-Oxoglutarate => Succinyl-CoA. 2 Reduced ferredoxin + Succinyl-CoA + CO2 + 2 H+ <=> 2 Oxidized ferredoxin + 2-Oxoglutarate + CoA (R01197, EC 1.2.7.11, 1.2.7.3). Catalysed by 2-oxoglutarate/2-oxoacid ferredoxin oxidoreductase subunit alpha: padG_1 (C820_001848), padG_2 (C820_002007); 2-oxoglutarate/2-oxoacid ferredoxin oxidoreductase subunit beta: korB_1 (C820_001849), korB_2 (C820_002008); 2-oxoglutarate ferredoxin oxidoreductase subunit delta: ndhI (C820_001847), rsxB_5 (C820_002006); 2-oxoglutarate ferredoxin oxidoreductase subunit gamma: padE (C820_001850), C820_002009.
  2-Oxoadipate <=> L-2-Aminoadipate. L-2-Aminoadipate + 2-Oxoglutarate <=> 2-Oxoadipate + L-Glutamate (R01939, EC 2.6.1.39). Catalysed by 2-aminoadipate transaminase: lysN (C820_000754).
  Pyruvate => Acetyl-CoA. 2 Reduced ferredoxin + Acetyl-CoA + CO2 + 2 H+ <=> 2 Oxidized ferredoxin + Pyruvate + CoA (R01196, EC 1.2.7.1, 1.2.7.11). Catalysed by 2-oxoglutarate/2-oxoacid ferredoxin oxidoreductase subunit alpha: padG_1, padG_2; 2-oxoglutarate/2-oxoacid ferredoxin oxidoreductase subunit beta: korB_1, korB_2; pyruvate-ferredoxin/flavodoxin oxidoreductase: C820_001442.
  Pyruvate => Acetyl-CoA. Pyruvate + CoA + Oxidized flavodoxin <=> Acetyl-CoA + CO2 + Reduced flavodoxin (R10866, EC 1.2.8.1). Catalysed by pyruvate-ferredoxin/flavodoxin oxidoreductase: C820_001442.
  Oxaloacetate <=> L-Aspartate. L-Aspartate + 2-Oxoglutarate <=> Oxaloacetate + L-Glutamate (R00355, EC 2.6.1.1). Catalysed by aspartate aminotransferase: C820_000077; aspartate aminotransferase: aspC.
  alpha-Isopropylmalate => (2R,3S)-3-Isopropylmalate. (2R,3S)-3-Isopropylmalate <=> alpha-Isopropylmalate (R10170, EC 4.2.1.33). Catalysed by 3-isopropylmalate/(R)-2-methylmalate dehydratase large subunit: dmdA; 3-isopropylmalate/(R)-2-methylmalate dehydratase small subunit: dmdB.
  (2R,3S)-3-Isopropylmalate => 4-Methyl-2-oxopentanoate. (2R,3S)-3-Isopropylmalate + NAD+ <=> 4-Methyl-2-oxopentanoate + CO2 + NADH + H+ (R10052, EC 1.1.1.85). Catalysed by 3-isopropylmalate dehydrogenase: leuB.
  L-Alanine <=> Pyruvate. L-Alanine + Glyoxylate <=> Pyruvate + Glycine (R00369, EC 2.6.1.-). Catalysed by 2-aminoadipate transaminase: lysN.
  2-(2'-Methylthio)ethylmalic acid <=> 3-(2'-Methylthio)ethylmalic acid (R08620, EC 4.2.1.170). Catalysed by 3-isopropylmalate/(R)-2-methylmalate dehydratase large subunit: dmdA.
  2-(3'-Methylthio)propylmalic acid <=> 3-(3'-Methylthio)propylmalic acid (R08624, EC 4.2.1.170). Catalysed by 3-isopropylmalate/(R)-2-methylmalate dehydratase large subunit: dmdA.
  2-(4'-Methylthio)butylmalic acid <=> 3-(4'-Methylthio)butylmalic acid (R08628, EC 4.2.1.170). Catalysed by 3-isopropylmalate/(R)-2-methylmalate dehydratase large subunit: dmdA.
  2-(5'-Methylthio)pentylmalic acid <=> 3-(5'-Methylthio)pentylmalic acid (R08634, EC 4.2.1.170). Catalysed by 3-isopropylmalate/(R)-2-methylmalate dehydratase large subunit: dmdA.
  2-(6'-Methylthio)hexylmalic acid <=> 3-(6'-Methylthio)hexylmalic acid (R08641, EC 4.2.1.170). Catalysed by 3-isopropylmalate/(R)-2-methylmalate dehydratase large subunit: dmdA.
  2-(7'-Methylthio)heptylmalic acid <=> 3-(7'-Methylthio)heptylmalic acid (R08645, EC 4.2.1.170). Catalysed by 3-isopropylmalate/(R)-2-methylmalate dehydratase large subunit: dmdA.

[Modules complete in this genome]
  Ornithine biosynthesis, glutamate => ornithine (M00028)
  Leucine biosynthesis, 2-oxoisovalerate => 2-oxoisocaproate (M00432)
  Pyruvate oxidation, pyruvate => acetyl-CoA (M00307)
